Sulfur cycle - Oryzias melastigma (Indian medaka)
KEGG pathway oml01320
Organism: Oryzias melastigma (Indian medaka) (Eukaryotes > Animals > Fishes > other Teleostei)
The steps and any description are KEGG's general ones. This genome's genes are matched to them by orthology.
Class: Pathway map

[Reactions]
* Sulfate => Adenylyl sulfate. ATP + Sulfate <=> Diphosphate + Adenylyl sulfate (R00529, EC 2.7.7.4). Catalysed by 3'-phosphoadenosine 5'-phosphosulfate synthase: papss1 (112157254), 112162088.
* Adenylyl sulfate => 3'-Phosphoadenylyl sulfate. ATP + Adenylyl sulfate <=> ADP + 3'-Phosphoadenylyl sulfate (R00509, EC 2.7.1.25). Catalysed by 3'-phosphoadenosine 5'-phosphosulfate synthase: papss1, 112162088.
